One subsystem of Listeria_monocytogenes_4a_L99 (opencobra/cobratoolbox), a genome-scale metabolic model of Listeria monocytogenes: 11 reactions and 13 genes.

- H2O + Phosphoenolpyruvate + D-Erythrose 4-phosphate → phosphate + 2-Dehydro-3-deoxy-D-arabino-heptonate 7-phosphate in the cytosol. 3-deoxy-D-arabino-heptulosonate 7-phosphate synthetase (EC 2.5.1.54), encoded by 565047.3.peg.1683.
- 2-Dehydro-3-deoxy-D-arabino-heptonate 7-phosphate → phosphate + 3-Dehydroquinate in the cytosol. 3-dehydroquinate synthase (EC 4.2.3.4), encoded by 565047.3.peg.2010.
- 3-Dehydroquinate → H2O + 3-Dehydroshikimate in the cytosol. 3-dehydroquinate dehydratase, irreversible (EC 4.2.1.10), encoded by 565047.3.peg.508.
- H+ + NADPH + 3-Dehydroshikimate ⇌ NADP+ + Shikimate in the cytosol. shikimate dehydrogenase (EC 1.1.1.25, 1.1.1.282), encoded by (565047.3.peg.507 or 565047.3.peg.2328) or 565047.3.peg.1567.
- ATP + Shikimate → H+ + ADP + Shikimate 5-phosphate in the cytosol. shikimate kinase (EC 2.7.1.71), encoded by 565047.3.peg.1826.
- Phosphoenolpyruvate + Shikimate 5-phosphate ⇌ phosphate + 5-O-(1-Carboxyvinyl)-3-phosphoshikimate in the cytosol. 3-phosphoshikimate 1-carboxyvinyltransferase (EC 2.5.1.19), encoded by 565047.3.peg.2006.
- 5-O-(1-Carboxyvinyl)-3-phosphoshikimate → phosphate + chorismate in the cytosol. chorismate synthase (EC 4.2.3.5), encoded by 565047.3.peg.2011.
- chorismate → Prephenate in the cytosol. chorismate mutase (EC 5.4.99.5), encoded by 565047.3.peg.2009.
- Oxaloacetate + L-Arogenate ⇌ L-aspartate(1-) + Prephenate in the cytosol. L-arogenate:2-oxoglutarate aminotransferase, encoded by 565047.3.peg.2404 or 565047.3.peg.2008.
- H+ + Prephenate → H2O + CO2 + keto-phenylpyruvate in the cytosol. prephenate dehydratase (EC 4.2.1.51, 4.2.1.91), encoded by 565047.3.peg.1614.
- 2-Oxoglutarate + L-phenylalanine ⇌ L-glutamate(1-) + keto-phenylpyruvate in the cytosol. phenylalanine transaminase (EC 2.6.1.1, 2.6.1.5, 2.6.1.57), encoded by 565047.3.peg.2008 and (565047.3.peg.2404 or 565047.3.peg.2008).

Subsystem: Phenylalanine metabolism